Cardiolipin Biosynthesis CL(i-15:0/17:0/19:0/i-21:0) (SMP0317707)

Organism: Mus musculus
Category: Metabolite Pathway / Metabolic

Summary
Cardiolipin (CL) is an important component of the inner mitochondrial membrane where it constitutes about 20% of the total lipid composition. It is essential for the optimal function of numerous enzymes that are involved in mitochondrial energy metabolism (Wikipedia). Cardiolipin biosynthesis occurs mainly in the mitochondria, but there also exists an alternative synthesis route for CDP-diacylglycerol that takes place in the endoplasmic reticulum. This second route may supplement this pathway. All membrane-localized enzymes are coloured dark green in the image. First, dihydroxyacetone phosphate (or glycerone phosphate) from glycolysis is used by the cytosolic enzyme glycerol-3-phosphate dehydrogenase [NAD(+)] to synthesize sn-glycerol 3-phosphate. Second, the mitochondrial outer membrane enzyme glycerol-3-phosphate acyltransferase esterifies an acyl-group to the sn-1 position of sn-glycerol 3-phosphate to form 1-acyl-sn-glycerol 3-phosphate (lysophosphatidic acid or LPA). Third, the enzyme 1-acyl-sn-glycerol-3-phosphate acyltransferase converts LPA into phosphatidic acid (PA or 1,2-diacyl-sn-glycerol 3-phosphate) by esterifying an acyl-group to the sn-2 position of the glycerol backbone. PA is then transferred to the inner mitochondrial membrane to continue cardiolipin synthesis. Fourth, magnesium-dependent phosphatidate cytidylyltransferase catalyzes the conversion of PA into CDP-diacylglycerol. Fifth, CDP-diacylglycerol--glycerol-3-phosphate 3-phosphatidyltransferase synthesizes phosphatidylglycerophosphate (PGP). Sixth, phosphatidylglycerophosphatase and protein-tyrosine phosphatase dephosphorylates PGP to form phosphatidylglycerol (PG). Last, cardiolipin synthase catalyzes the synthesis of cardiolipin by transferring a phosphatidyl group from a second CDP-diacylglycerol to PG. It requires a divalent metal cation cofactor.

Proteins
Glycerol-3-phosphate dehydrogenase [NAD(+)], cytoplasmic (Gpd1, P13707); Glycerol-3-phosphate dehydrogenase [NAD(+)], cytoplasmic (Gpd1, Q5DTS5); 1-Acyl-sn-glycerol-3-phosphate acyltransferase epsilon (Agpat5, Q9D1E8); 1-acyl-sn-glycerol-3-phosphate acyltransferase epsilon (Agpat5, Q8CGN6); Phosphatidate cytidylyltransferase 2 (Cds2, Q99L43); Phosphatidate cytidylyltransferase 2 (Cds2, Q6NSU1); CDP-diacylglycerol--glycerol-3-phosphate 3-phosphatidyltransferase, mitochondrial (Pgs1, Q8BHF7); CDP-diacylglycerol--glycerol-3-phosphate 3-phosphatidyltransferase, mitochondrial (Pgs1, Q8R4R7); Phosphatidylglycerophosphatase and protein-tyrosine phosphatase 1 (Ptpmt1, Q66GT5); Phosphatidylglycerophosphatase and protein-tyrosine phosphatase 1 (Ptpmt1, Q9D622); Glycerol-3-phosphate acyltransferase; Cardiolipin synthase

Genes in the diagram
Gpam, Crls1

Metabolites
Coenzyme A; Cytidine monophosphate; Cytidine triphosphate; Dihydroxyacetone phosphate; Glycerol 3-phosphate; Heptadecanoyl-CoA; Hydrogen Ion; Isopentadecanoyl-CoA; LysoPA(i-15:0/0:0); NAD; NADH; PG(16:0/16:0); Phosphate; Pyrophosphate; Water

Reactions among these elements
1. Dihydroxyacetone phosphate + NADH => Glycerol 3-phosphate + NAD; catalyst: Glycerol-3-phosphate dehydrogenase [NAD(+)], cytoplasmic (Gpd1)
2. Isopentadecanoyl-CoA + Glycerol 3-phosphate => Coenzyme A + LysoPA(i-15:0/0:0); catalyst: Glycerol-3-phosphate acyltransferase

References
PMID 3027100, PMID 3755721, PMID 3015943, PMID 1721057, PMID 16682971, PMID 16141072